Fatty Acid Degradation in an organism or community that the file does not name
Subsystem of SRR9205927.asm1 (Gibbons-Lab/2021_microbiome_course_data), a genome-scale metabolic model of an organism or community that the file does not name. It holds 6 reactions and 6 genes.
The model file names no subsystems; reactions are grouped by the subsystem or pathway that their identifiers have in BiGG, VMH, KEGG or MetaCyc, so a group may be only a fragment of its pathway.

reaction | equation | compartment | EC | gene rule | PMID
Acyl-CoA dehydrogenase (butanoyl-CoA) | Crotonoyl-CoA + H+ + NADH => Butanoyl-CoA + NAD+ | cytosol | 1.3.1.44, 1.3.1.9, 1.3.99.2 | k141_37_3 | -
Acyl-CoA dehydrogenase (hexanoyl-CoA) | H+ + Trans-Hex-2-enoyl-CoA + NADH <=> Hexanoyl-CoA (n-C6:0CoA) + NAD+ | cytosol | 1.3.1.44 | k141_37_3 | -
Acyl-CoA dehydrogenase (octanoyl-CoA) | NAD+ + Octanoyl-CoA (n-C8:0CoA) <=> H+ + NADH + Trans-Oct-2-enoyl-CoA | cytosol | 1.3.99.3 | k141_37_3 | -
Fatty acid  CoA ligase  tetradecanoate | ATP + CoA + Tetradecanoate (n-C14:0) => AMP + Diphosphate + Tetradecanoyl-CoA (n-C14:0CoA) | cytosol | - | k141_31_47 or k141_61_50 or k141_96_23 or k141_96_53 | -
Acyl-CoA dehydrogenase (tetradecanoyl-CoA) | NAD+ + Tetradecanoyl-CoA (n-C14:0CoA) <=> H+ + NADH + Trans-Tetradec-2-enoyl-CoA | cytosol | 1.3.99.3 | k141_37_3 | -
HBCH | (S)-3-Hydroxybutanoyl-CoA + 4 H+ => Crotonyl-CoA + H2O | cytosol | - | k141_102_22 | -

Genes: k141_37_3, k141_31_47, k141_61_50, k141_96_23, k141_96_53, k141_102_22